SRR22360839_bin.5 (ParkinsonLab/Chicken_microbiome): adenosine ribonucleotides de novo biosynthesis
Organism: an organism or community that the file does not name
4 reactions and 2 genes.

1. ATP:AMP phosphotransferase (rxn00097_c0), EC 2.7.4.3
   ATP + AMP + H+ <=> 2 ADP  (cytosol)
   Genes: k141_108115_1733_2374

2. N6-(1,2-dicarboxyethyl)AMP AMP-lyase (fumarate-forming) (rxn00800_c0), EC 4.3.2.2
   Adenylosuccinate <=> AMP + Fumarate  (cytosol)
   Genes: k141_51680_29333_27912

3. 1-(5'-Phosphoribosyl)-5-amino-4-(N-succinocarboxamide)-imidazole AMP-lyase (rxn03136_c0), EC 4.3.2.2
   SAICAR <=> H+ + Fumarate + AICAR  (cytosol)
   Genes: k141_51680_29333_27912

4. ATP:dAMP phosphotransferase (rxn01127_c0), EC 2.7.4.3
   ATP + H+ + dAMP <=> ADP + dADP  (cytosol)
   Genes: k141_108115_1733_2374

Genes: k141_108115_1733_2374, k141_51680_29333_27912